Biosynthesis of cofactors - Sphaerodactylus townsendi (Townsend's least gecko)
KEGG pathway stow01240
Organism: Sphaerodactylus townsendi (Townsend's least gecko) (Eukaryotes > Animals > Reptiles > Squamata)
Derived from the reference map by orthology, which does not show that the pathway is active here.
Class: Pathway map

Heme biosynthesis, animals and fungi, glycine => heme (module M00868, complete in this genome):
(1) Glycine => 5-Aminolevulinate. Succinyl-CoA + Glycine <=> 5-Aminolevulinate + CoA + CO2 (R00830, EC 2.3.1.37). Catalysed by 5-aminolevulinate synthase: ALAS1 (125429411).
(2) 5-Aminolevulinate => Porphobilinogen. 2 5-Aminolevulinate <=> Porphobilinogen + 2 H2O (R00036, EC 4.2.1.24). Catalysed by porphobilinogen synthase: ALAD (125442241).
(3) Porphobilinogen => Hydroxymethylbilane. 4 Porphobilinogen + H2O <=> Hydroxymethylbilane + 4 Ammonia (R00084, EC 2.5.1.61). Catalysed by hydroxymethylbilane synthase: HMBS (125441636).
(4) Hydroxymethylbilane => Uroporphyrinogen III. Hydroxymethylbilane <=> Uroporphyrinogen III + H2O (R03165, EC 4.2.1.75). Catalysed by uroporphyrinogen-III synthase: UROS (125438088).
(5) Uroporphyrinogen III => Coproporphyrinogen III. Uroporphyrinogen III <=> Coproporphyrinogen III + 4 CO2 (R03197, EC 4.1.1.37). Catalysed by uroporphyrinogen decarboxylase: UROD (125432904).
(6) Coproporphyrinogen III => Protoporphyrinogen IX. Coproporphyrinogen III + Oxygen <=> Protoporphyrinogen IX + 2 CO2 + 2 H2O (R03220, EC 1.3.3.3). Catalysed by coproporphyrinogen III oxidase: CPOX (125431477).
(7) Protoporphyrinogen IX => Protoporphyrin. Protoporphyrinogen IX + 3 Oxygen <=> Protoporphyrin + 3 Hydrogen peroxide (R03222, EC 1.3.3.4). Catalysed by protoporphyrinogen/coproporphyrinogen III oxidase: PPOX (125441663).
(8) Protoporphyrin => Heme. Protoporphyrin + Fe2+ <=> Heme + 2 H+ (R00310, EC 4.98.1.1). Catalysed by protoporphyrin/coproporphyrin ferrochelatase: FECH (125436214).

NAD biosynthesis, tryptophan => quinolinate => NAD (module M00912, complete in this genome):
(1) L-Tryptophan => L-Formylkynurenine. L-Tryptophan + Oxygen <=> L-Formylkynurenine (R00678, EC 1.13.11.11, 1.13.11.52). Catalysed by tryptophan 2,3-dioxygenase: TDO2 (125440329); indoleamine 2,3-dioxygenase: IDO2 (125425359).
(2) L-Formylkynurenine => L-Kynurenine. L-Formylkynurenine + H2O <=> Formate + L-Kynurenine (R01959, EC 3.5.1.9). Catalysed by arylformamidase: AFMID (125429693).
(3) L-Kynurenine => 3-Hydroxy-L-kynurenine. L-Kynurenine + Oxygen + NADPH + H+ <=> 3-Hydroxy-L-kynurenine + NADP+ + H2O (R01960, EC 1.14.13.9). Catalysed by kynurenine 3-monooxygenase: KMO (125435913).
(4) 3-Hydroxy-L-kynurenine => 3-Hydroxyanthranilate. 3-Hydroxy-L-kynurenine + H2O <=> 3-Hydroxyanthranilate + L-Alanine (R02668, EC 3.7.1.3). Catalysed by kynureninase: KYNU (125427573).
(5) 3-Hydroxyanthranilate => 2-Amino-3-carboxymuconate semialdehyde. 3-Hydroxyanthranilate + Oxygen <=> 2-Amino-3-carboxymuconate semialdehyde (R02665, EC 1.13.11.6). Catalysed by 3-hydroxyanthranilate 3,4-dioxygenase: HAAO (125439187).
(6) 2-Amino-3-carboxymuconate semialdehyde => Quinolinate. Quinolinate + H2O <=> 2-Amino-3-carboxymuconate semialdehyde (R04293). Non-enzymatic.
(7) Quinolinate => Nicotinate D-ribonucleotide. Nicotinate D-ribonucleotide + Diphosphate + CO2 <=> Quinolinate + 5-Phospho-alpha-D-ribose 1-diphosphate (R03348, EC 2.4.2.19). Catalysed by nicotinate-nucleotide pyrophosphorylase (carboxylating): QPRT (125444871).
(8) Nicotinate D-ribonucleotide => Deamino-NAD+. ATP + Nicotinate D-ribonucleotide <=> Diphosphate + Deamino-NAD+ (R03005, EC 2.7.7.1, 2.7.7.18). Catalysed by nicotinamide mononucleotide adenylyltransferase: NMNAT2 (125425046), NMNAT3 (125438475), NMNAT1 (125445687).
(9) Deamino-NAD+ => NAD+. ATP + Deamino-NAD+ + L-Glutamine + H2O <=> AMP + Diphosphate + NAD+ + L-Glutamate (R00257, EC 6.3.5.1). Catalysed by NAD+ synthase (glutamine-hydrolysing): NADSYN1 (125426478).

Ubiquinone biosynthesis, eukaryotes, 4-hydroxybenzoate + polyprenyl-PP => ubiquinone (module M00128, complete in this genome):
(1) 4-Hydroxybenzoate + all-trans-Polyprenyl diphosphate => 4-Hydroxy-3-polyprenylbenzoate. all-trans-Polyprenyl diphosphate + 4-Hydroxybenzoate <=> 4-Hydroxy-3-polyprenylbenzoate + Diphosphate (R05000, EC 2.5.1.39). Catalysed by 4-hydroxybenzoate polyprenyltransferase: COQ2 (125440066).
(2) 4-Hydroxy-3-polyprenylbenzoate => 3,4-Dihydroxy-5-polyprenylbenzoate. 4-Hydroxy-3-polyprenylbenzoate + 2 Reduced [2Fe-2S] ferredoxin + Oxygen + 2 H+ <=> 3,4-Dihydroxy-5-polyprenylbenzoate + 2 Oxidized [2Fe-2S] ferredoxin + H2O (R08770, EC 1.14.15.45). Catalysed by 4-hydroxy-3-polyprenylbenzoate 5-hydroxylase / 2-methoxy-6-polyprenylphenol 4-hydroxylase: COQ6 (125426517).
(3) 3,4-Dihydroxy-5-polyprenylbenzoate => 3-Methoxy-4-hydroxy-5-polyprenylbenzoate. 3,4-Dihydroxy-5-polyprenylbenzoate + S-Adenosyl-L-methionine <=> 3-Methoxy-4-hydroxy-5-polyprenylbenzoate + S-Adenosyl-L-homocysteine (R08771, EC 2.1.1.114). Catalysed by polyprenyldihydroxybenzoate methyltransferase / 3-demethylubiquinol 3-O-methyltransferase: COQ3 (125431235).
(4) 3-Methoxy-4-hydroxy-5-polyprenylbenzoate => 2-Polyprenyl-6-methoxyphenol. 3-Methoxy-4-hydroxy-5-polyprenylbenzoate <=> 2-Polyprenyl-6-methoxyphenol + CO2 (R08772, EC 4.1.1.130). Catalysed by 4-hydroxy-3-methoxy-5-polyprenylbenzoate decarboxylase: COQ4 (125441951).
(5) 2-Polyprenyl-6-methoxyphenol => 2-Methoxy-6-all-trans-polyprenyl-1,4-benzoquinol. 2-Polyprenyl-6-methoxyphenol + 2 Reduced [2Fe-2S] ferredoxin + Oxygen + 2 H+ <=> 2-Methoxy-6-all-trans-polyprenyl-1,4-benzoquinol + 2 Oxidized [2Fe-2S] ferredoxin + H2O (R13426, EC 1.14.15.46). Catalysed by 4-hydroxy-3-polyprenylbenzoate 5-hydroxylase / 2-methoxy-6-polyprenylphenol 4-hydroxylase: COQ6.
(6) 2-Methoxy-6-all-trans-polyprenyl-1,4-benzoquinol => 5-Methoxy-2-methyl-3-(all-trans-polyprenyl)benzene-1,4-diol. S-Adenosyl-L-methionine + 2-Methoxy-6-all-trans-polyprenyl-1,4-benzoquinol <=> S-Adenosyl-L-homocysteine + 5-Methoxy-2-methyl-3-(all-trans-polyprenyl)benzene-1,4-diol (R09737, EC 2.1.1.201). Catalysed by 2-methoxy-6-polyprenyl-1,4-benzoquinol methylase: COQ5 (125442714).
(7) 5-Methoxy-2-methyl-3-(all-trans-polyprenyl)benzene-1,4-diol => 2-Polyprenyl-3-methyl-6-methoxy-1,4-benzoquinone. Reaction R13456. No gene is listed for this step.
(8) 2-Polyprenyl-3-methyl-6-methoxy-1,4-benzoquinone => 2-Polyprenyl-3-methyl-5-hydroxy-6-methoxy-1,4-benzoquinone. 2-Polyprenyl-3-methyl-6-methoxy-1,4-benzoquinone + NADH + Oxygen <=> 2-Polyprenyl-3-methyl-5-hydroxy-6-methoxy-1,4-benzoquinone + NAD+ + H2O (R13408, EC 1.14.13.253). Catalysed by 3-demethoxyubiquinone 3-hydroxylase (NADH): COQ7 (125430758).
(9) 2-Polyprenyl-3-methyl-5-hydroxy-6-methoxy-1,4-benzoquinone => Ubiquinone. 2-Polyprenyl-3-methyl-5-hydroxy-6-methoxy-1,4-benzoquinone + S-Adenosyl-L-methionine <=> Ubiquinone + S-Adenosyl-L-homocysteine (R08781, EC 2.1.1.64). Catalysed by polyprenyldihydroxybenzoate methyltransferase / 3-demethylubiquinol 3-O-methyltransferase: COQ3.

Ascorbate biosynthesis, animals, glucose-1P => ascorbate (module M00129, complete in this genome):
(1) D-Glucose 1-phosphate => UDP-glucose. UTP + D-Glucose 1-phosphate <=> Diphosphate + UDP-glucose (R00289, EC 2.7.7.9). Catalysed by UTP--glucose-1-phosphate uridylyltransferase: UGP2 (125435509).
(2) UDP-glucose => UDP-glucuronate. UDP-glucose + H2O + 2 NAD+ <=> UDP-glucuronate + 2 NADH + 2 H+ (R00286, EC 1.1.1.22). Catalysed by UDPglucose 6-dehydrogenase: UGDH (125440224).
(3) UDP-glucuronate => beta-D-Glucuronoside. UDP-glucuronate + ROH <=> UDP + beta-D-Glucuronoside (R01383, EC 2.4.1.17). Catalysed by glucuronosyltransferase: 125434740, 125438052, 125441039.
(4) beta-D-Glucuronoside => D-Glucuronate. H2O + beta-D-Glucuronoside <=> D-Glucuronate + Alcohol (R01478, EC 3.2.1.31). Catalysed by beta-glucuronidase: GUSB (125446050).
(5) D-Glucuronate => L-Gulonate. L-Gulonate + NADP+ <=> D-Glucuronate + NADPH + H+ (R01481, EC 1.1.1.2). Catalysed by alcohol dehydrogenase (NADP+): AKR1A1 (125432950).
(6) L-Gulonate => L-Gulono-1,4-lactone. L-Gulono-1,4-lactone + H2O <=> L-Gulonate (R02933, EC 3.1.1.17). Catalysed by gluconolactonase: 125430702, 125430703, 125431686.
(7) L-Gulono-1,4-lactone => Ascorbate. L-Gulono-1,4-lactone + Oxygen <=> L-xylo-Hexulonolactone + Hydrogen peroxide (R03184, EC 1.1.3.8). Catalysed by L-gulonolactone oxidase: 125438811. Then: Ascorbate <=> L-xylo-Hexulonolactone (R00647). Non-enzymatic. Alternatively: L-Gulono-1,4-lactone + Oxygen <=> Ascorbate + Hydrogen peroxide (R10053, EC 1.1.3.8). Catalysed by L-gulonolactone oxidase: 125438811.

Adenine ribonucleotide biosynthesis, IMP => ADP,ATP (module M00049, complete in this genome):
(1) IMP => N6-(1,2-Dicarboxyethyl)-AMP. GTP + IMP + L-Aspartate <=> GDP + Orthophosphate + N6-(1,2-Dicarboxyethyl)-AMP (R01135, EC 6.3.4.4). Catalysed by adenylosuccinate synthase: ADSS2 (125426558), ADSS1 (125426856), 125441837.
(2) N6-(1,2-Dicarboxyethyl)-AMP => AMP. N6-(1,2-Dicarboxyethyl)-AMP <=> Fumarate + AMP (R01083, EC 4.3.2.2). Catalysed by adenylosuccinate lyase: ADSL (125435624).
(3) AMP => ADP. ATP + AMP <=> 2 ADP (R00127, EC 2.7.4.3). Catalysed by adenylate kinase: AK7 (125425730), 125428143, AK5 (125432835), AK4 (125433208), AK2 (125435010), 125435929, 125441552, AK1 (125441604); adenylate kinase: AK6 (125436974); adenylate/nucleoside-diphosphate kinase: AK9 (125430729). Alternatively: Nucleoside triphosphate + AMP <=> NDP + ADP (R00333, EC 2.7.4.10). Catalysed by nucleoside-triphosphate--adenylate kinase: AK3 (125436254).
(4) ADP => ATP. ATP + NDP <=> ADP + Nucleoside triphosphate (R00331, EC 2.7.4.6). Catalysed by nucleoside-diphosphate kinase: 125428461, 125428462, NME4 (125430511), NME7 (125431282), 125432196, NME6 (125434941); adenylate/nucleoside-diphosphate kinase: AK9.

Pyrimidine ribonucleotide biosynthesis, UMP => UDP/UTP,CDP/CTP (module M00052, complete in this genome):
(1) UMP <=> UDP. ATP + UMP <=> ADP + UDP (R00158, EC 2.7.4.14). Catalysed by UMP-CMP kinase: CMPK1 (125433159); UMP-CMP kinase 2, mitochondrial: CMPK2 (125433609).
(2) UDP <=> UTP. ATP + UDP <=> ADP + UTP (R00156, EC 2.7.4.6). Catalysed by nucleoside-diphosphate kinase: 125428461, 125428462, NME4, NME7, 125432196, NME6; adenylate/nucleoside-diphosphate kinase: AK9.
(3) UTP => CTP. ATP + UTP + Ammonia <=> ADP + Orthophosphate + CTP (R00571, EC 6.3.4.2). Catalysed by CTP synthase: CTPS2 (125431523), CTPS1 (125435139). Alternatively: ATP + UTP + L-Glutamine + H2O <=> ADP + Orthophosphate + CTP + L-Glutamate (R00573, EC 6.3.4.2). Catalysed by CTP synthase: CTPS2, CTPS1.
(4) CTP <=> CDP. ATP + CDP <=> ADP + CTP (R00570, EC 2.7.4.6). Catalysed by nucleoside-diphosphate kinase: 125428461, 125428462, NME4, NME7, 125432196, NME6; adenylate/nucleoside-diphosphate kinase: AK9.

C1-unit interconversion, eukaryotes (module M00141, complete in this genome):
(1) Tetrahydrofolate => 5,10-Methylenetetrahydrofolate. 5,10-Methylenetetrahydrofolate + Glycine + H2O <=> Tetrahydrofolate + L-Serine (R00945, EC 2.1.2.1). Catalysed by glycine hydroxymethyltransferase: SHMT2 (125429687), SHMT1 (125431000).
(2) 5,10-Methylenetetrahydrofolate <=> 5,10-Methenyltetrahydrofolate. 5,10-Methylenetetrahydrofolate + NADP+ <=> 5,10-Methenyltetrahydrofolate + NADPH (R01220, EC 1.5.1.5). Catalysed by methylenetetrahydrofolate dehydrogenase (NADP+) / methenyltetrahydrofolate cyclohydrolase / formyltetrahydrofolate synthetase: MTHFD1 (125426395). Alternatively: 5,10-Methylenetetrahydrofolate + NAD+ <=> 5,10-Methenyltetrahydrofolate + NADH (R01218, EC 1.5.1.15). Catalysed by methylenetetrahydrofolate dehydrogenase(NAD+) / 5,10-methenyltetrahydrofolate cyclohydrolase: MTHFD2 (125441997).
(3) 5,10-Methenyltetrahydrofolate <=> 10-Formyltetrahydrofolate. 5,10-Methenyltetrahydrofolate + H2O <=> 10-Formyltetrahydrofolate + H+ (R01655, EC 3.5.4.9). Catalysed by methylenetetrahydrofolate dehydrogenase (NADP+) / methenyltetrahydrofolate cyclohydrolase / formyltetrahydrofolate synthetase: MTHFD1; methylenetetrahydrofolate dehydrogenase(NAD+) / 5,10-methenyltetrahydrofolate cyclohydrolase: MTHFD2.
(4) 10-Formyltetrahydrofolate => Tetrahydrofolate. Tetrahydrofolate + Formate + ATP <=> ADP + Orthophosphate + 10-Formyltetrahydrofolate (R00943, EC 6.3.4.3). Catalysed by methylenetetrahydrofolate dehydrogenase (NADP+) / methenyltetrahydrofolate cyclohydrolase / formyltetrahydrofolate synthetase: MTHFD1; monofunctional C1-tetrahydrofolate synthase, mitochondrial: MTHFD1L (125428547).

Coenzyme A biosynthesis, pantothenate => CoA (module M00120, complete in this genome):
(1) Pantothenate => D-4'-Phosphopantothenate. ATP + Pantothenate <=> ADP + D-4'-Phosphopantothenate (R03018, EC 2.7.1.33). Catalysed by type II pantothenate kinase: PANK3 (125428419), PANK1 (125438080), PANK2 (125440141).
(2) D-4'-Phosphopantothenate => (R)-4'-Phosphopantothenoyl-L-cysteine. ATP + D-4'-Phosphopantothenate + L-Cysteine <=> AMP + Diphosphate + (R)-4'-Phosphopantothenoyl-L-cysteine (R04230, EC 6.3.2.51). Catalysed by phosphopantothenate---cysteine ligase (ATP): PPCS (125445623).
(3) (R)-4'-Phosphopantothenoyl-L-cysteine => Pantetheine 4'-phosphate. (R)-4'-Phosphopantothenoyl-L-cysteine <=> Pantetheine 4'-phosphate + CO2 (R03269, EC 4.1.1.36). Catalysed by phosphopantothenoylcysteine decarboxylase: PPCDC (125446125).
(4) Pantetheine 4'-phosphate => Dephospho-CoA. ATP + Pantetheine 4'-phosphate <=> Diphosphate + Dephospho-CoA (R03035, EC 2.7.7.3). Catalysed by phosphopantetheine adenylyltransferase / dephospho-CoA kinase: COASY (125444001).
(5) Dephospho-CoA => CoA. ATP + Dephospho-CoA <=> ADP + CoA (R00130, EC 2.7.1.24). Catalysed by phosphopantetheine adenylyltransferase / dephospho-CoA kinase: COASY.

Molybdenum cofactor biosynthesis, GTP => molybdenum cofactor (module M00880, complete in this genome):
(1) GTP => (8S)-3',8-Cyclo-7,8-dihydroguanosine 5'-triphosphate. GTP + S-Adenosyl-L-methionine + Reduced acceptor <=> (8S)-3',8-Cyclo-7,8-dihydroguanosine 5'-triphosphate + 5'-Deoxyadenosine + L-Methionine + Acceptor (R09394, EC 4.1.99.22). Catalysed by GTP 3',8-cyclase / cyclic pyranopterin monophosphate synthase: MOCS1 (125444558).
(2) (8S)-3',8-Cyclo-7,8-dihydroguanosine 5'-triphosphate => Precursor Z. (8S)-3',8-Cyclo-7,8-dihydroguanosine 5'-triphosphate + H2O <=> Precursor Z + Diphosphate (R11372, EC 4.6.1.17). Catalysed by GTP 3',8-cyclase / cyclic pyranopterin monophosphate synthase: MOCS1.
(3) Precursor Z => Molybdopterin. Precursor Z + 2 Thiocarboxy-[sulfur-carrier protein] <=> Molybdopterin + 2 Sulfur-carrier protein (R09395, EC 2.8.1.12). Catalysed by molybdopterin synthase catalytic subunit: 125435166.
(4) Molybdopterin => Adenylated molybdopterin. ATP + Molybdopterin <=> Diphosphate + Adenylated molybdopterin (R09726, EC 2.7.7.75). Catalysed by gephyrin: GPHN (125425992).
(5) Adenylated molybdopterin => Molybdoenzyme molybdenum cofactor. Adenylated molybdopterin + Molybdate <=> Molybdoenzyme molybdenum cofactor + AMP + H2O (R09735, EC 2.10.1.1). Catalysed by gephyrin: GPHN.

Lipoic acid biosynthesis, animals and bacteria, octanoyl-ACP => dihydrolipoyl-H => dihydrolipoyl-E2 (module M00883, complete in this genome):
(1) Octanoyl-[acp] => [Glycine cleavage system H]-N6-octanoyl-L-lysine. Octanoyl-[acp] + Glycine cleavage system H <=> [Glycine cleavage system H]-N6-octanoyl-L-lysine + Acyl-carrier protein (R12428, EC 2.3.1.181). Catalysed by lipoyl(octanoyl) transferase 2: LIPT2 (125430766).
(2) [Glycine cleavage system H]-N6-octanoyl-L-lysine => Dihydrolipoylprotein. [Glycine cleavage system H]-N6-octanoyl-L-lysine + [Fe-S] cluster scaffold protein carrying a [4Fe-4S]2+ cluster + 2 S-Adenosyl-L-methionine + 2 Reduced [2Fe-2S] ferredoxin + 8 H+ <=> Dihydrolipoylprotein + [Fe-S] cluster scaffold protein + 2 Hydrogen sulfide + 4 Fe2+ + 2 L-Methionine + 2 5'-Deoxyadenosine + 2 Oxidized [2Fe-2S] ferredoxin (R12424, EC 2.8.1.8). Catalysed by lipoyl synthase: LIAS (125439944).
(3) Dihydrolipoylprotein => Enzyme N6-(dihydrolipoyl)lysine. Dihydrolipoylprotein + Lipoyl-carrier protein E2 <=> Glycine cleavage system H + Enzyme N6-(dihydrolipoyl)lysine (R12432, EC 2.3.1.204). Catalysed by lipoyltransferase 1: LIPT1 (125430639).

Glutathione biosynthesis, glutamate => glutathione (module M00118, complete in this genome):
(1) L-Glutamate => gamma-L-Glutamyl-L-cysteine. ATP + L-Glutamate + L-Cysteine <=> ADP + Orthophosphate + gamma-L-Glutamyl-L-cysteine (R00894, EC 6.3.2.2). Catalysed by glutamate---cysteine ligase catalytic subunit: GCLC (125432971); glutamate---cysteine ligase regulatory subunit: 125433348.
(2) gamma-L-Glutamyl-L-cysteine => Glutathione. ATP + gamma-L-Glutamyl-L-cysteine + Glycine <=> ADP + Orthophosphate + Glutathione (R00497, EC 6.3.2.3). Catalysed by glutathione synthase: GSS (125432427).

De novo pyrimidine biosynthesis, glutamine (+ PRPP) => UMP (module M00051, partly present):
(1) L-Glutamine => Carbamoyl phosphate. 2 ATP + L-Glutamine + HCO3- + H2O <=> 2 ADP + Orthophosphate + L-Glutamate + Carbamoyl phosphate (R00575, EC 6.3.5.5). Catalysed by carbamoyl-phosphate synthase / aspartate carbamoyltransferase / dihydroorotase: CAD (125443580).
(2) Carbamoyl phosphate => N-Carbamoyl-L-aspartate. Carbamoyl phosphate + L-Aspartate <=> Orthophosphate + N-Carbamoyl-L-aspartate (R01397, EC 2.1.3.2). Catalysed by carbamoyl-phosphate synthase / aspartate carbamoyltransferase / dihydroorotase: CAD.
(3) N-Carbamoyl-L-aspartate => (S)-Dihydroorotate. (S)-Dihydroorotate + H2O <=> N-Carbamoyl-L-aspartate (R01993, EC 3.5.2.3). Catalysed by carbamoyl-phosphate synthase / aspartate carbamoyltransferase / dihydroorotase: CAD.
(4) (S)-Dihydroorotate => Orotate. (S)-Dihydroorotate + Quinone <=> Orotate + Hydroquinone (R01868, EC 1.3.5.2). Catalysed by dihydroorotate dehydrogenase: DHODH (125443407).
(5) Orotate + 5-Phospho-alpha-D-ribose 1-diphosphate => Orotidine 5'-phosphate. Orotidine 5'-phosphate + Diphosphate <=> Orotate + 5-Phospho-alpha-D-ribose 1-diphosphate (R01870, EC 2.4.2.10). Catalysed by uridine monophosphate synthetase: UMPS (125425946).
(6) Orotidine 5'-phosphate => UMP. Orotidine 5'-phosphate <=> UMP + CO2 (R00965, EC 4.1.1.23). Catalysed by uridine monophosphate synthetase: UMPS.

Heme biosynthesis, bacteria, glutamyl-tRNA => coproporphyrin III => heme (module M00926, partly present):
(1) L-Glutamyl-tRNA(Glu) => (S)-4-Amino-5-oxopentanoate. Reaction R04109. No gene is listed for this step.
(2) (S)-4-Amino-5-oxopentanoate => 5-Aminolevulinate. Reaction R02272. No gene is listed for this step.
(3) 5-Aminolevulinate => Porphobilinogen. Reaction R00036 (ALAD), as in step 2 of module M00868.
(4) Porphobilinogen => Hydroxymethylbilane. Reaction R00084 (HMBS), as in step 3 of module M00868.
(5) Hydroxymethylbilane => Uroporphyrinogen III. Reaction R03165 (UROS), as in step 4 of module M00868.
(6) Uroporphyrinogen III => Coproporphyrinogen III. Reaction R03197 (UROD), as in step 5 of module M00868.
(7) Coproporphyrinogen III => Coproporphyrin III. Coproporphyrinogen III + 3 Oxygen <=> Coproporphyrin III + 3 Hydrogen peroxide (R04178, EC 1.3.3.15). Catalysed by protoporphyrinogen/coproporphyrinogen III oxidase: PPOX.
(8) Coproporphyrin III => Fe-coproporphyrin III. Fe-coproporphyrin III + 2 H+ <=> Coproporphyrin III + Fe2+ (R11329, EC 4.99.1.9). Catalysed by protoporphyrin/coproporphyrin ferrochelatase: FECH.
(9) Fe-coproporphyrin III => Heme. Reaction R11522. No gene is listed for this step.

NAD biosynthesis, aspartate => quinolinate => NAD (module M00115, partly present):
(1) L-Aspartate => Iminoaspartate. L-Aspartate + NAD+ <=> Iminoaspartate + NADH + H+ (R07410, EC 1.4.1.21). Catalysed by aspartate dehydrogenase: ASPDH (125445218). Alternatively: L-Aspartate + NADP+ <=> Iminoaspartate + NADPH + H+ (R07407, EC 1.4.1.21). Catalysed by aspartate dehydrogenase: ASPDH.
(2) Iminoaspartate => Quinolinate. Reaction R04292. No gene is listed for this step.
(3) Quinolinate => Nicotinate D-ribonucleotide. Reaction R03348 (QPRT), as in step 7 of module M00912.
(4) Nicotinate D-ribonucleotide => Deamino-NAD+. Reaction R03005 (NMNAT2, NMNAT3, NMNAT1), as in step 8 of module M00912.
(5) Deamino-NAD+ => NAD+. Reaction R00257 (NADSYN1), as in step 9 of module M00912.

Lipoic acid biosynthesis, plants and bacteria, octanoyl-ACP => dihydrolipoyl-E2/H (module M00881, partly present):
(1) Octanoyl-[acp] => [Lipoyl-carrier protein E2]-N6-octanoyl-L-lysine. Octanoyl-[acp] + Lipoyl-carrier protein E2 <=> [Lipoyl-carrier protein E2]-N6-octanoyl-L-lysine + Acyl-carrier protein (R12427, EC 2.3.1.181). Catalysed by lipoyltransferase 1: LIPT1.
(2) [Lipoyl-carrier protein E2]-N6-octanoyl-L-lysine => Enzyme N6-(dihydrolipoyl)lysine. [Lipoyl-carrier protein E2]-N6-octanoyl-L-lysine + [Fe-S] cluster scaffold protein carrying a [4Fe-4S]2+ cluster + 2 S-Adenosyl-L-methionine + 2 Reduced [2Fe-2S] ferredoxin + 8 H+ <=> Enzyme N6-(dihydrolipoyl)lysine + [Fe-S] cluster scaffold protein + 2 Hydrogen sulfide + 4 Fe2+ + 2 L-Methionine + 2 5'-Deoxyadenosine + 2 Oxidized [2Fe-2S] ferredoxin (R12423, EC 2.8.1.8). Catalysed by lipoyl synthase: LIAS.
(3) From the substrate of step 1: Octanoyl-[acp] => [Glycine cleavage system H]-N6-octanoyl-L-lysine. Reaction R12428 (LIPT2), as in step 1 of module M00883.
(4) [Glycine cleavage system H]-N6-octanoyl-L-lysine => Dihydrolipoylprotein. Reaction R12424 (LIAS), as in step 2 of module M00883.

Further reactions:
  L-Glutamate => L-Glutamyl-tRNA(Glu). tRNA(Glu) + L-Glutamate + ATP <=> L-Glutamyl-tRNA(Glu) + Diphosphate + AMP (R05578, EC 6.1.1.17). Catalysed by glutamyl-tRNA synthetase: EARS2 (125430613); bifunctional glutamyl/prolyl-tRNA synthetase: EPRS1 (125432831).
  Malonyl-[acp] methyl ester => 3-Ketoglutaryl-[acp] methyl ester. Malonyl-[acp] methyl ester + Malonyl-[acyl-carrier protein] <=> 3-Ketoglutaryl-[acp] methyl ester + CO2 + Acyl-carrier protein (R10115, EC 2.3.1.179). Catalysed by 3-oxoacyl-[acyl-carrier-protein] synthase II: OXSM (125440902).
  Glutaryl-[acp] methyl ester => 3-Ketopimeloyl-[acp] methyl ester. Glutaryl-[acp] methyl ester + Malonyl-[acyl-carrier protein] <=> 3-Ketopimeloyl-[acp] methyl ester + CO2 + Acyl-carrier protein (R10119, EC 2.3.1.179). Catalysed by 3-oxoacyl-[acyl-carrier-protein] synthase II: OXSM.
  Riboflavin => FMN. ATP + Riboflavin <=> ADP + FMN (R00549, EC 2.7.1.26). Catalysed by riboflavin kinase: RFK (125437106).
  FMN => FAD. ATP + FMN <=> Diphosphate + FAD (R00161, EC 2.7.7.2). Catalysed by FAD synthetase: FLAD1 (125440677).
  5-Methoxy-2-methyl-3-(all-trans-polyprenyl)benzene-1,4-diol => 3-Demethylubiquinol. 5-Methoxy-2-methyl-3-(all-trans-polyprenyl)benzene-1,4-diol + Reduced acceptor + Oxygen <=> 3-Demethylubiquinol + Acceptor + H2O (R12067, EC 1.14.99.60). Catalysed by 3-demethoxyubiquinol 3-hydroxylase: COQ7.
  Cob(II)yrinate a,c diamide => Adenosyl cobyrinate a,c diamide. 2 ATP + 2 Cob(II)yrinate a,c diamide + [Reduced NADPH---hemoprotein reductase] <=> 2 Triphosphate + 2 Adenosyl cobyrinate a,c diamide + [Oxidized NADPH---hemoprotein reductase] (R12184, EC 2.5.1.17). Catalysed by cob(I)alamin adenosyltransferase: MMAB (125442696).
  D-Fructose 6-phosphate => D-Mannose 6-phosphate. D-Mannose 6-phosphate <=> D-Fructose 6-phosphate (R00772, EC 5.3.1.8). Catalysed by mannose-6-phosphate isomerase: MPI (125424431).
  D-Mannose 6-phosphate <=> D-Mannose 1-phosphate (R01818, EC 5.4.2.8). Catalysed by phosphomannomutase: PMM2 (125431892), PMM1 (125434401).
  D-Mannose 1-phosphate => GDP-mannose. GTP + D-Mannose 1-phosphate <=> Diphosphate + GDP-mannose (R00885, EC 2.7.7.13). Catalysed by mannose-1-phosphate guanylyltransferase: GMPPA (125426965), GMPPB (125430288).
  Dihydropteroate => Dihydrofolate. ATP + Dihydropteroate + L-Glutamate <=> ADP + Orthophosphate + Dihydrofolate (R02237, EC 6.3.2.17). Catalysed by folylpolyglutamate synthase: FPGS (125442144).
  Dihydrofolate <=> Tetrahydrofolate. Tetrahydrofolate + NAD+ <=> Dihydrofolate + NADH + H+ (R00936, EC 1.5.1.3). Catalysed by dihydrofolate reductase: DHFR (125436245).
  Dihydrofolate <=> Tetrahydrofolate. Tetrahydrofolate + NADP+ <=> Dihydrofolate + NADPH + H+ (R00939, EC 1.5.1.3). Catalysed by dihydrofolate reductase: DHFR.
  2-Oxo-3-hydroxy-4-phosphobutanoate <=> O-Phospho-4-hydroxy-L-threonine. O-Phospho-4-hydroxy-L-threonine + 2-Oxoglutarate <=> 2-Oxo-3-hydroxy-4-phosphobutanoate + L-Glutamate (R05085, EC 2.6.1.52). Catalysed by phosphoserine aminotransferase: PSAT1 (125436703).
  Pyridoxine phosphate => Pyridoxal phosphate. Pyridoxine phosphate + Oxygen <=> Hydrogen peroxide + Pyridoxal phosphate (R00278, EC 1.4.3.5). Catalysed by pyridoxamine 5'-phosphate oxidase: PNPO (125444641).
  Thiamin monophosphate => Thiamine. Thiamin monophosphate + H2O <=> Thiamine + Orthophosphate (R02135, EC 3.1.3.1). Catalysed by alkaline phosphatase: ALPI (125438538), ALPL (125445882).
  Thiamine => Thiamin diphosphate. ATP + Thiamine <=> AMP + Thiamin diphosphate (R00619, EC 2.7.6.2). Catalysed by thiamine pyrophosphokinase: TPK1 (125440581).
  L-Valine <=> 3-Methyl-2-oxobutanoic acid. L-Valine + 2-Oxoglutarate <=> 3-Methyl-2-oxobutanoic acid + L-Glutamate (R01214, EC 2.6.1.42). Catalysed by branched-chain amino acid aminotransferase: BCAT1 (125434683), BCAT2 (125445302).
  3-Aminopropanal => beta-Alanine. 3-Aminopropanal + NAD+ + H2O <=> beta-Alanine + NADH + H+ (R00904, EC 1.2.1.3). Catalysed by aldehyde dehydrogenase (NAD+): ALDH2 (125442655), ALDH16A1 (125444803), ALDH3A2 (125445736).
  7,8-Dihydroneopterin 3'-triphosphate => 7,8-Dihydroneopterin. 7,8-Dihydroneopterin 3'-triphosphate + 3 H2O <=> 7,8-Dihydroneopterin + 3 Orthophosphate (R04620, EC 3.1.3.1). Catalysed by alkaline phosphatase: ALPI, ALPL.
  Phylloquinol => Vitamin K1 epoxide. Gla protein + Vitamin K1 epoxide + H2O <=> Gla protein precursor + Phylloquinol + CO2 + Oxygen (R05144, EC 4.1.1.90). Catalysed by vitamin K-dependent gamma-carboxylase: GGCX (125441520).
  Vitamin K1 epoxide => Phylloquinone. Phylloquinone + Oxidized dithiothreitol + H2O <=> Vitamin K1 epoxide + Dithiothreitol (R03511, EC 1.17.4.4). Catalysed by vitamin-K-epoxide reductase (warfarin-sensitive): VKORC1 (125444557), VKORC1L1 (125445465).
  Phylloquinone => Phylloquinol. Phylloquinone + NADH + H+ <=> Phylloquinol + NAD+ (R03816, EC 1.6.5.2). Catalysed by NAD(P)H dehydrogenase (quinone): NQO1 (125443849).
  Heme => Heme O. Heme + H2O + trans,trans-Farnesyl diphosphate <=> Heme O + Diphosphate (R07411, EC 2.5.1.141). Catalysed by heme o synthase: 125429178.
  Heme O => Heme A. Heme O + H2O + 2 Acceptor <=> Heme A + 2 Reduced acceptor (R07412, EC 1.17.99.9). Catalysed by heme a synthase: COX15 (125437635).
  GTP => 7,8-Dihydroneopterin 3'-triphosphate. GTP + H2O <=> 7,8-Dihydroneopterin 3'-triphosphate + Formate (R00424, EC 3.5.4.16). Catalysed by GTP cyclohydrolase IA: GCH1 (125427442), 125438564.
  7,8-Dihydroneopterin 3'-triphosphate => 6-Pyruvoyltetrahydropterin. 7,8-Dihydroneopterin 3'-triphosphate <=> 6-Pyruvoyltetrahydropterin + Triphosphate (R04286, EC 4.2.3.12). Catalysed by 6-pyruvoyltetrahydropterin/6-carboxytetrahydropterin synthase: PTS (125441765), 125441766, 125441767.
  6-Pyruvoyltetrahydropterin => Tetrahydrobiopterin. Tetrahydrobiopterin + 2 NADP+ <=> 6-Pyruvoyltetrahydropterin + 2 NADPH + 2 H+ (R08208, EC 1.1.1.153). Catalysed by sepiapterin reductase: SPR (125439759).
  Menaquinol => 2,3-Epoxymenaquinone. 2,3-Epoxymenaquinone + Gla protein + H2O <=> Menaquinol + Gla protein precursor + CO2 + Oxygen (R09991, EC 4.1.1.90). Catalysed by vitamin K-dependent gamma-carboxylase: GGCX.
  2,3-Epoxymenaquinone => Menaquinone. 2,3-Epoxymenaquinone + Dithiothreitol <=> Menaquinone + Oxidized dithiothreitol + H2O (R09992, EC 1.17.4.4). Catalysed by vitamin-K-epoxide reductase (warfarin-sensitive): VKORC1, VKORC1L1.
  Menaquinone => Menaquinol. Menaquinone + H+ + NADH <=> Menaquinol + NAD+ (R02964, EC 1.6.5.2). Catalysed by NAD(P)H dehydrogenase (quinone): NQO1.
  NAD+ => NADP+. ATP + NAD+ <=> ADP + NADP+ (R00104, EC 2.7.1.23). Catalysed by NAD+ kinase: NADK2 (125436098), NADK (125445829).
  Dihydrofolate <=> Folate. Dihydrofolate + NAD+ <=> Folate + NADH + H+ (R02235, EC 1.5.1.3). Catalysed by dihydrofolate reductase: DHFR.
  Folate => Tetrahydrofolate. Tetrahydrofolate + 2 NAD+ <=> Folate + 2 NADH + 2 H+ (R00937, EC 1.5.1.3). Catalysed by dihydrofolate reductase: DHFR.
  Tetrahydrofolate <=> THF-L-glutamate. ATP + Tetrahydrofolate + L-Glutamate <=> ADP + Orthophosphate + THF-L-glutamate (R00942, EC 6.3.2.17). Catalysed by folylpolyglutamate synthase: FPGS.
  Folate => Tetrahydrofolate. Tetrahydrofolate + 2 NADP+ <=> Folate + 2 NADPH + 2 H+ (R00940, EC 1.5.1.3). Catalysed by dihydrofolate reductase: DHFR.
  Dihydrofolate <=> Folate. Dihydrofolate + NADP+ <=> Folate + NADPH + H+ (R02236, EC 1.5.1.3). Catalysed by dihydrofolate reductase: DHFR.
  Enzyme N6-(dihydrolipoyl)lysine <=> Enzyme N6-(lipoyl)lysine. Enzyme N6-(dihydrolipoyl)lysine + NAD+ <=> Enzyme N6-(lipoyl)lysine + NADH + H+ (R07618, EC 1.8.1.4). Catalysed by dihydrolipoyl dehydrogenase: DLD (125435147).
  beta-Carotene => Retinal. beta-Carotene + Oxygen <=> 2 Retinal (R00032, EC 1.13.11.63). Catalysed by beta-carotene 15,15'-dioxygenase: BCO1 (125443273).
  Pyridoxal <=> Pyridoxal phosphate. Pyridoxal phosphate + H2O <=> Pyridoxal + Orthophosphate (R00173, EC 3.1.3.74). Catalysed by pyridoxal phosphate phosphatase PHOSPHO2: PHOSPHO2 (125426882).
  Pyridoxal <=> Pyridoxal phosphate. ATP + Pyridoxal <=> ADP + Pyridoxal phosphate (R00174, EC 2.7.1.35). Catalysed by pyridoxine kinase: PDXK (125430679).
  L-Methionine => S-Adenosyl-L-methionine. Orthophosphate + Diphosphate + S-Adenosyl-L-methionine <=> ATP + L-Methionine + H2O (R00177, EC 2.5.1.6). Catalysed by S-adenosylmethionine synthetase: MAT2B (125429516), MAT1A (125437966), MAT2A (125441905).
  Nicotinate => Nicotinate D-ribonucleotide. Nicotinate D-ribonucleotide + Diphosphate + ADP + Orthophosphate <=> Nicotinate + 5-Phospho-alpha-D-ribose 1-diphosphate + ATP + H2O + H+ (R01724, EC 6.3.4.21). Catalysed by nicotinate phosphoribosyltransferase: NAPRT (125425336).
  Cob(I)alamin => Cobamide coenzyme. ATP + Cob(I)alamin <=> Triphosphate + Cobamide coenzyme (R01492, EC 2.5.1.17). Catalysed by cob(I)alamin adenosyltransferase: MMAB.
  Pyridoxine <=> Pyridoxine phosphate. ATP + Pyridoxine <=> ADP + Pyridoxine phosphate (R01909, EC 2.7.1.35). Catalysed by pyridoxine kinase: PDXK.
  Pyridoxine <=> Pyridoxine phosphate. Pyridoxine + Orthophosphate <=> Pyridoxine phosphate + H2O (R01911, EC 3.1.3.74). Catalysed by pyridoxal phosphate phosphatase PHOSPHO2: PHOSPHO2.
  Retinol <=> Retinal. Retinol + NAD+ <=> Retinal + NADH + H+ (R02124, EC 1.1.1.105). Catalysed by 17beta-estradiol 17-dehydrogenase / all-trans-retinol dehydrogenase (NAD+) / 3alpha(17beta)-hydroxysteroid dehydrogenase (NAD+): 125430225, 125430298, 125430340; all-trans-retinol dehydrogenase (NAD+): 125439184, 125439447.
  3-(4-Hydroxyphenyl)pyruvate => Homogentisate. 3-(4-Hydroxyphenyl)pyruvate + Oxygen <=> Homogentisate + CO2 (R02521, EC 1.13.11.27). Catalysed by 4-hydroxyphenylpyruvate dioxygenase: HPD (125442811).
  L-Cysteine => [Enzyme]-S-sulfanylcysteine. [Enzyme]-cysteine + L-Cysteine <=> [Enzyme]-S-sulfanylcysteine + L-Alanine (R07460, EC 2.8.1.7). Catalysed by cysteine desulfurase: NFS1 (125432860).
  Retinol <=> Retinal. Retinol + NADP+ <=> Retinal + NADPH + H+ (R08379, EC 1.1.1.300). Catalysed by short-chain dehydrogenase/reductase 3: DHRS3 (125445782); retinol dehydrogenase 12: RDH12 (125426000).
  7,8-Dihydrobiopterin => Tetrahydrobiopterin. Tetrahydrobiopterin + NADP+ <=> 7,8-Dihydrobiopterin + NADPH + H+ (R11765, EC 1.5.1.3). Catalysed by dihydrofolate reductase: DHFR.
  THF-polyglutamate <=> THF-polyglutamate. ATP + THF-polyglutamate(n) + L-Glutamate <=> ADP + Orthophosphate + THF-polyglutamate(n+1) (R04241, EC 6.3.2.17). Catalysed by folylpolyglutamate synthase: FPGS.
  THF-polyglutamate => Tetrahydrofolate. THF-polyglutamate + (n-1) H2O <=> Tetrahydrofolate + (n-1) L-Glutamate (R04242, EC 3.4.19.9). Catalysed by gamma-glutamyl hydrolase: GGH (125439289).

Modules complete in this genome:
  Ubiquinone biosynthesis, eukaryotes, 4-hydroxybenzoate + polyprenyl-PP => ubiquinone (M00128)
  Ascorbate biosynthesis, animals, glucose-1P => ascorbate (M00129)
  Adenine ribonucleotide biosynthesis, IMP => ADP,ATP (M00049)
  Pyrimidine ribonucleotide biosynthesis, UMP => UDP/UTP,CDP/CTP (M00052)
  C1-unit interconversion, eukaryotes (M00141)
  Glutathione biosynthesis, glutamate => glutathione (M00118)
  Coenzyme A biosynthesis, pantothenate => CoA (M00120)
  Heme biosynthesis, animals and fungi, glycine => heme (M00868)
  Tetrahydrobiopterin biosynthesis, GTP => BH4 (M00842)
  Lipoic acid biosynthesis, eukaryotes, octanoyl-ACP => dihydrolipoyl-H (M00882)
  Lipoic acid biosynthesis, animals and bacteria, octanoyl-ACP => dihydrolipoyl-H => dihydrolipoyl-E2 (M00883)
  Molybdenum cofactor biosynthesis, GTP => molybdenum cofactor (M00880)
  NAD biosynthesis, tryptophan => quinolinate => NAD (M00912)
